One subsystem of AC (cumbof/muODE), a genome-scale metabolic model of an organism or community that the file does not name: 3 reactions and 1 gene.

1. 3-oxoadipate:NAD+ oxidoreductase, EC 1.3.1.32
   H+ + NADH + Maleylacetate => NAD + 3-Oxoadipate  (cytosol)
   Genes: CP102254_1_1809
   KEGG R02988; MetaNetX MNXR107871

2. 3-oxoadipate:NADP+ oxidoreductase, EC 1.3.1.32
   H+ + NADPH + Maleylacetate => NADP + 3-Oxoadipate  (cytosol)
   Genes: CP102254_1_1809
   KEGG R02989; MetaNetX MNXR107872

3. maleylacetate reductase, EC 1.3.1.32
   H+ + NADH + 5-Methylmaleylacetate => NAD + 2-Methyl-3-oxoadipate  (cytosol)
   Genes: CP102254_1_1809

Subsystem: 3-chlorocatechol degradation II (ortho)